EMBL GEMs Porphyromonas somerae DSM 23386: Glycine, serine, alanine, and threonine metabolism
Organism: Porphyromonas somerae DSM 23386
3 reactions and 2 genes.
The model file names no subsystems; reactions are grouped by the subsystem or pathway that their identifiers have in BiGG, VMH, KEGG or MetaCyc, so a group may be only a fragment of its pathway.

1. Glycine C acetyltransferase  irreversible (GLYATi), EC 2.3.1.37
   L-2-Amino-3-oxobutanoate + Coenzyme A => Acetyl-CoA + Glycine  (cytosol)
   Genes: WP_018028292.1

2. L-allo-Threonine Aldolase (THRA2i), EC 4.1.2.5
   L-Allo-threonine => Acetaldehyde + Glycine  (cytosol)
   Genes: glyA

3. Threonine aldolase (THRAi), EC 4.1.2.5
   L-Threonine => Acetaldehyde + Glycine  (cytosol)
   Genes: glyA